One carbon pool by folate in an organism or community that the file does not name
Subsystem of bin28.mdl (vicru93/Community-scale-metabolic-modelling-in-AD), a genome-scale metabolic model of an organism or community that the file does not name. It holds 8 reactions and 9 genes.
The model file names no subsystems; reactions are grouped by the subsystem or pathway that their identifiers have in BiGG, VMH, KEGG or MetaCyc, so a group may be only a fragment of its pathway.

1. 5,10-methylenetetrahydrofolate:NADP+ oxidoreductase (rxn00907_c0), EC 1.5.1.5
   NADP + 5-10-Methylenetetrahydrofolate <-> NADPH + 5-10-Methenyltetrahydrofolate  (cytosol)
   Genes: bin28.fa_assembly.RAST.CDS.2392

2. 5,10-Methenyltetrahydrofolate 5-hydrolase(decyclizing) (rxn01211_c0), EC 3.5.4.9
   H2O + 5-10-Methenyltetrahydrofolate <-> H+ + 10-Formyltetrahydrofolate  (cytosol)
   Genes: bin28.fa_assembly.RAST.CDS.2392

3. S-Aminomethyldihydrolipoylprotein:(6S)-tetrahydrofolate aminomethyltransferase (ammonia-forming) (rxn01652_c0), EC 2.1.2.10
   H2O + 5-10-Methenyltetrahydrofolate <-> H+ + 5-Formyltetrahydrofolate  (cytosol)
   Genes: bin28.fa_assembly.RAST.CDS.73_mRNA and bin28.fa_assembly.RAST.CDS.73

4. 5-Formyltetrahydrofolate cyclo-ligase (ADP-forming) (rxn01653_c0), EC 6.3.3.2
   ATP + 5-Formyltetrahydrofolate -> ADP + Phosphate + 5-10-Methenyltetrahydrofolate  (cytosol)
   Genes: bin28.fa_assembly.RAST.CDS.1740_mRNA and bin28.fa_assembly.RAST.CDS.1740

5. Formate:tetrahydrofolate ligase (ADP-forming) (rxn00690_c0), EC 6.3.4.3
   ATP + Formate + Tetrahydrofolate -> ADP + Phosphate + 10-Formyltetrahydrofolate  (cytosol)
   Genes: bin28.fa_assembly.RAST.CDS.549 and bin28.fa_assembly.RAST.CDS.549_mRNA

6. 5,6,7,8-Tetrahydrofolate:NADP+ oxidoreductase (rxn00686_c0), EC 1.5.1.3
   NADP + Tetrahydrofolate <-> NADPH + H+ + Dihydrofolate  (cytosol)
   Genes: bin28.fa_assembly.RAST.CDS.2593_mRNA and bin28.fa_assembly.RAST.CDS.2593

7. Dihydrofolate:NADP+ oxidoreductase (rxn01602_c0), EC 1.5.1.3
   NADP + Dihydrofolate <-> NADPH + H+ + Folate  (cytosol)
   Genes: bin28.fa_assembly.RAST.CDS.2593_mRNA and bin28.fa_assembly.RAST.CDS.2593

8. 5-methyltetrahydrofolate:NADP+ oxidoreductase (rxn00910_c0), EC 1.5.1.20
   NADPH + H+ + 5-10-Methylenetetrahydrofolate -> NADP + 5-Methyltetrahydrofolate  (cytosol)